Alternate Carbon and Nitrogen source, Dipeptide Metabolism in an organism or community that the file does not name
Subsystem of SRR9220337.asm1 (Gibbons-Lab/2021_microbiome_course_data), a genome-scale metabolic model of an organism or community that the file does not name. It holds 14 reactions and 2 genes.
The model file names no subsystems; reactions are grouped by the subsystem or pathway that their identifiers have in BiGG, VMH, KEGG or MetaCyc, so a group may be only a fragment of its pathway.

1. 1 Pyrroline 2 carboxylate cyclation
   5-Amino-2-oxopentanoate <-> 1-Pyrroline-2-carboxylate + H2O + H+  (cytosol)
   Genes: none (spontaneous)

2. Aminopeptidase  Ala His
   L alaninylhistidine + H2O -> L-Alanine + L-Histidine  (cytosol)
   Genes: k141_558_125 or k141_655_132

3. Aminopeptidase  Ala Leu
   L alaninylleucine + H2O -> L-Alanine + L-Leucine  (cytosol)
   Genes: k141_558_125 or k141_655_132

4. Hydrolysis of Leucylleucine in the small intestine for cellular uptake, EC 3.4.13
   H2O + Leucylleucine <-> 2 L-Leucine  (cytosol)
   Genes: k141_558_125 or k141_655_132

5. Aminopeptidase  Ala Thr
   L alaninylthreonine + H2O -> L-Alanine + L-Threonine  (cytosol)
   Genes: k141_558_125 or k141_655_132

6. Aminopeptidase  Ala Trp
   L alaninyltryptophan + H2O -> L-Alanine + L-Tryptophan  (cytosol)
   Genes: k141_558_125 or k141_655_132

7. Aminopeptidase  Gly Gln
   L glycinylglutamine + H2O -> L-Glutamine + Glycine  (cytosol)
   Genes: k141_558_125 or k141_655_132

8. Aminopeptidase  Gly Glu
   L glycinylglutamate + H2O -> L-Glutamate + Glycine  (cytosol)
   Genes: k141_558_125 or k141_655_132

9. Aminopeptidase  Gly Met
   L Glycinylmethionine + H2O -> Glycine + L-Methionine  (cytosol)
   Genes: k141_558_125 or k141_655_132

10. Aminopeptidase  Gly Ser
   L glycinylserine + H2O -> Glycine + L-Serine  (cytosol)
   Genes: k141_558_125 or k141_655_132

11. Aminopeptidase  His Gly
   H2O + L histidinylglycine -> Glycine + L-Histidine  (cytosol)
   Genes: k141_558_125 or k141_655_132

12. Aminopeptidase  His His
   H2O + L histidinylhistidine -> 2 L-Histidine  (cytosol)
   Genes: k141_558_125 or k141_655_132

13. Hydrolysis of glycylycine for uptake
   Glycylglycine + H2O -> 2 Glycine  (cytosol)
   Genes: k141_558_125 or k141_655_132

14. Hydrolysis of glycylphenylalanine, EC 3.4.11.2
   Glycylphenylalanine + H2O -> Glycine + L-Phenylalanine  (cytosol)
   Genes: k141_558_125 or k141_655_132

Genes: k141_558_125, k141_655_132